AGORA2 Alistipes nov ERR2221210: Methionine and cysteine metabolism
Organism: Alistipes nov ERR2221210
10 reactions and 7 genes.

1. Adenosylhomocysteinase, EC 3.3.1.1
   S-Adenosyl-L-homocysteine + H2O <=> Adenosine + L-homocysteine  (cytosol)
   Genes: ERR2221210.contigs.RAST.CDS.800

2. O-Acetyl-L-homoserine acetate-lyase, EC 2.5.1.49
   O-Acetyl-L-homoserine + Reduced thioredoxin + thiosulfate(2-) <=> Acetate + H+ + L-homocysteine + Sulfite + Oxidized thioredoxin  (cytosol)
   Genes: ERR2221210.contigs.RAST.CDS.1664

3. 5-MethyltetrahydrofolateL-homocysteine S-methyltransferase, EC 2.1.1.13
   5-Methyltetrahydrofolate + L-homocysteine <=> H+ + L-methionine + 5,6,7,8-Tetrahydrofolate  (cytosol)
   Genes: ERR2221210.contigs.RAST.CDS.912

4. Methionine Adenosyltransferase, EC 2.5.1.6
   ATP + H2O + L-methionine => S-Adenosyl-L-methionine + phosphate + Diphosphate  (cytosol)
   Genes: ERR2221210.contigs.RAST.CDS.896

5. Cysteine Desulfhydrase, EC 4.4.1.1
   L-cysteine + H2O => Hydrogen sulfide + Ammonium + Pyruvate  (cytosol)
   Genes: ERR2221210.contigs.RAST.CDS.584

6. O-acetylhomoserine (thiol)-lyase, EC 2.5.1.49
   O-Acetyl-L-homoserine + Hydrogen sulfide => Acetate + H+ + L-homocysteine  (cytosol)
   Genes: ERR2221210.contigs.RAST.CDS.1664

7. O-succinylhomoserine lyase (H2S), irreversible, EC 4.2.99.9
   Hydrogen sulfide + O-Succinyl-L-homoserine => H+ + L-homocysteine + Succinate  (cytosol)
   Genes: ERR2221210.contigs.RAST.CDS.1664

8. cystathionine b-lyase, EC 4.4.1.8
   L-cystathionine + H2O => L-homocysteine + Ammonium + Pyruvate  (cytosol)
   Genes: ERR2221210.contigs.RAST.CDS.584

9. homoserine O-trans-acetylase, EC 2.3.1.31
   Acetyl-CoA + L-homoserine <=> O-Acetyl-L-homoserine + CoA  (cytosol)
   Genes: ERR2221210.contigs.RAST.CDS.1665

10. L-Serine Ammonia-Lyase Ec:4.3.1.17
   L-serine => Ammonium + Pyruvate  (cytosol)
   Genes: ERR2221210.contigs.RAST.CDS.1131 and ERR2221210.contigs.RAST.CDS.1131